Cardiolipin Biosynthesis CL(i-12:0/i-12:0/21:0/a-25:0) (SMP0375990)

Organism: Homo sapiens
Category: Metabolite Pathway / Metabolic

Description
Cardiolipin (CL) is an important component of the inner mitochondrial membrane where it constitutes about 20% of the total lipid composition. It is essential for the optimal function of numerous enzymes that are involved in mitochondrial energy metabolism (Wikipedia). Cardiolipin biosynthesis occurs mainly in the mitochondria, but there also exists an alternative synthesis route for CDP-diacylglycerol that takes place in the endoplasmic reticulum. This second route may supplement this pathway. All membrane-localized enzymes are coloured dark green in the image. First, dihydroxyacetone phosphate (or glycerone phosphate) from glycolysis is used by the cytosolic enzyme glycerol-3-phosphate dehydrogenase [NAD(+)] to synthesize sn-glycerol 3-phosphate. Second, the mitochondrial outer membrane enzyme glycerol-3-phosphate acyltransferase esterifies an acyl-group to the sn-1 position of sn-glycerol 3-phosphate to form 1-acyl-sn-glycerol 3-phosphate (lysophosphatidic acid or LPA). Third, the enzyme 1-acyl-sn-glycerol-3-phosphate acyltransferase converts LPA into phosphatidic acid (PA or 1,2-diacyl-sn-glycerol 3-phosphate) by esterifying an acyl-group to the sn-2 position of the glycerol backbone. PA is then transferred to the inner mitochondrial membrane to continue cardiolipin synthesis. Fourth, magnesium-dependent phosphatidate cytidylyltransferase catalyzes the conversion of PA into CDP-diacylglycerol. Fifth, CDP-diacylglycerol--glycerol-3-phosphate 3-phosphatidyltransferase synthesizes phosphatidylglycerophosphate (PGP). Sixth, phosphatidylglycerophosphatase and protein-tyrosine phosphatase dephosphorylates PGP to form phosphatidylglycerol (PG). Last, cardiolipin synthase catalyzes the synthesis of cardiolipin by transferring a phosphatidyl group from a second CDP-diacylglycerol to PG. It requires a divalent metal cation cofactor.

Reactions among these elements
1. Dihydroxyacetone phosphate + NADH => Glycerol 3-phosphate + NAD; catalysed by Glycerol-3-phosphate dehydrogenase [NAD(+)], cytoplasmic (GPD1)
2. Isododecanoyl-CoA + Glycerol 3-phosphate => Coenzyme A + LysoPA(i-12:0/0:0); catalysed by Glycerol-3-phosphate acyltransferase (GPAM)
3. LysoPA(i-12:0/0:0) + Isododecanoyl-CoA => PA(i-12:0/i-12:0) + Coenzyme A; catalysed by 1-Acyl-sn-glycerol-3-phosphate acyltransferase epsilon (AGPAT5)
4. Cytidine triphosphate + PA(i-12:0/i-12:0) => Pyrophosphate + CDP-DG(i-12:0/i-12:0); catalysed by Phosphatidate cytidylyltransferase 2 (CDS2)
5. CDP-DG(i-12:0/i-12:0) + Glycerol 3-phosphate => PGP(i-12:0/i-12:0) + Cytidine monophosphate; catalysed by CDP-diacylglycerol--glycerol-3-phosphate 3-phosphatidyltransferase, mitochondrial (PGS1)

Proteins
Glycerol-3-phosphate dehydrogenase [NAD(+)], cytoplasmic (GPD1, P21695); 1-Acyl-sn-glycerol-3-phosphate acyltransferase epsilon (AGPAT5, Q9NUQ2); Phosphatidate cytidylyltransferase 2 (CDS2, O95674); CDP-diacylglycerol--glycerol-3-phosphate 3-phosphatidyltransferase, mitochondrial (PGS1, Q32NB8); Phosphatidylglycerophosphatase and protein-tyrosine phosphatase 1 (PTPMT1, Q8WUK0); Cardiolipin synthase (CRLS1, Q9UJA2)

Metabolites
CDP-DG(i-12:0/i-12:0); Cytidine monophosphate; Cytidine triphosphate; Dihydroxyacetone phosphate; Glycerol 3-phosphate; Isododecanoyl-CoA; LysoPA(i-12:0/0:0); NAD; NADH; PA(i-12:0/i-12:0); PG(16:0/16:0); PGP(i-12:0/i-12:0)

References
PMID 16678169, PMID 21173190, PMID 22409430, PMID 18238778, PMID 16460752, PMID 24549054, PMID 7772607, PMID 14702039, PMID 17974005